120959.22 (emmamglass/ProbioticsAndWomensHealth): Selenocompound metabolism
Organism: Mycobacterium kubicae
8 reactions and 32 genes.
The model file names no subsystems; reactions are grouped by the subsystem or pathway that their identifiers have in BiGG, VMH, KEGG or MetaCyc, so a group may be only a fragment of its pathway.
The model names genes by KEGG entries, such as gur:Gura_3828. These are probably homologs, not this organism's own genes.

1. ATP:selenate adenylyltransferase, EC 2.7.7.4
   Selenate + ATP ⇌ PPi + Adenylylselenate  (cytosol)
   Genes: gur:Gura_3828 or star:G3545_22785 or mfj:MFLOJ_49630 or nha:Nham_3564 or mshg:MSG_03819 or maqu:Maq22A_c18930 or mshg:MSG_03820 or gak:X907_0578 or alus:STSP2_00020 or mkn:MKAN_06515 or mno:Mnod_1799 or brk:CWS35_01960 or nja:NSJP_1464

2. Hydrogen selenide:NADP+ oxidoreductase, EC 1.8.1.-, 1.8.1.9
   Selenite + 3 NADPH + 4 H+ ⇌ Selenide + 3 H2O + 3 NADP  (cytosol)
   Genes: mdx:BTO20_18380 or llu:AKJ09_02792 or nad:NCTC11293_04798 or myn:MyAD_13165 or moc:BB934_21815 or pagh:NIES204_27290 or kfv:AS188_07430 or als:DJ013_09875 or mkn:MKAN_14755

3. Selenide,Water Dikinase, EC 2.7.9.3
   H2O + ATP + Selenide ⇌ Selenophosphate + Phosphate + AMP + H+  (cytosol)
   Genes: tni:TVNIR_2414 or mmc:Mmcs_5214 or spot:G6548_02460

4. Selenocysteine synthase, EC 2.9.1.1
   L-Seryl-tRNA(Sec) + Selenophosphate ⇌ L-Selenocysteinyl-tRNA(Sec) + Phosphate + 2 H+  (cytosol)
   Genes: mmi:MMAR_5190

5. methaneselenol:NADP+ oxidoreductase, EC 1.8.1.9
   Methylselenic acid + 2 NADPH + 3 H+ ⇌ Methaneselenol + 2 H2O + 2 NADP  (cytosol)
   Genes: mdx:BTO20_18380 or llu:AKJ09_02792 or nad:NCTC11293_04798 or myn:MyAD_13165 or moc:BB934_21815 or pagh:NIES204_27290 or kfv:AS188_07430 or als:DJ013_09875 or mkn:MKAN_14755

6. O-phosphorylhomoserine phosphate-lyase (adding selenocysteine), EC 2.5.1.48
   O-Phosphorylhomoserine + Selenocysteine ⇌ Phosphate + Selenocystathionine  (cytosol)
   Genes: mmi:MMAR_4388

7. Selenocystathionine L-homocysteine-lyase (deaminating), EC 4.4.1.8
   H2O + Selenocystathionine ⇌ NH3 + Pyruvate + Selenohomocysteine  (cytosol)
   Genes: mmi:MMAR_3453

8. 5-methyltetrahydropteroyltri-L-glutamate:L-selenohomocysteine Se-methyltransferase, EC 2.1.1.13, 2.1.1.14
   5-Methyltetrahydropteroyltri-L-glutamate + Selenohomocysteine ⇌ Tetrahydropteroyltri-L-glutamate + Selenomethionine  (cytosol)
   Genes: tpz:Tph_c06820 or daa:AKL17_2636 or mcz:BN45_50445 or mkn:MKAN_07725

Genes: gur:Gura_3828, star:G3545_22785, mfj:MFLOJ_49630, nha:Nham_3564, mshg:MSG_03819, maqu:Maq22A_c18930, mshg:MSG_03820, gak:X907_0578, alus:STSP2_00020, mkn:MKAN_06515, mno:Mnod_1799, brk:CWS35_01960, nja:NSJP_1464, tpz:Tph_c06820, daa:AKL17_2636, mcz:BN45_50445, mkn:MKAN_07725, mdx:BTO20_18380, llu:AKJ09_02792, nad:NCTC11293_04798, myn:MyAD_13165, moc:BB934_21815, pagh:NIES204_27290, kfv:AS188_07430, als:DJ013_09875, mkn:MKAN_14755, tni:TVNIR_2414, mmc:Mmcs_5214, spot:G6548_02460, mmi:MMAR_5190, mmi:MMAR_3453, mmi:MMAR_4388